Arginine and Proline Metabolism in Klebsiella pneumoniae subsp. pneumoniae MGH 78578
Subsystem of Klebsiella (TobyL98/RP2_gutFBA), a genome-scale metabolic model of Klebsiella pneumoniae subsp. pneumoniae MGH 78578. It holds 33 reactions and 57 genes.

1. 5-deoxyadenosine nuclosidase
   H2O + 5-Deoxyadenosine -> 5-deoxyribose + Adenine  (cytosol)

2. N-acetylornithine carbamoyltransferase
   Carbamoyl phosphate + N(2)-acetyl-L-ornithine -> phosphate + N-Acetyl-L-citrulline  (cytosol)
   Genes: 272620.3.peg.4674

3. Trans-aconitate methyltransferase, EC 2.1.1.144
   S-Adenosyl-L-methionine + trans-Aconitate -> S-Adenosyl-L-homocysteine + E-3-carboxy-2-pentenedioate 6-methyl ester  (cytosol)
   Genes: 272620.3.peg.1660

4. acetylornithine transaminase, EC 2.6.1.11
   2-Oxoglutarate + N(2)-acetyl-L-ornithine <-> L-glutamate(1-) + 2-acetamido-5-oxopentanoate  (cytosol)
   Genes: 272620.3.peg.1240 or 272620.9.peg.1513 or 272620.3.peg.254 or 272620.3.peg.3787 or 272620.9.peg.3887

5. glutamate 5-kinase, EC 2.7.2.11
   L-glutamate(1-) + ATP -> ADP + L-Glutamate 5-phosphate  (cytosol)
   Genes: 272620.3.peg.281

6. Glutamate-5-semialdehyde dehydrogenase, reversible
   H+ + NADPH + L-Glutamate 5-phosphate <-> NADP+ + phosphate + L-Glutamate 5-semialdehyde  (cytosol)
   Genes: 272620.3.peg.280

7. ornithine transacetylase, EC 2.3.1.35
   L-glutamate(1-) + N(2)-acetyl-L-ornithine <-> N-acetyl-L-glutamate(2-) + Ornithine  (cytosol)
   Genes: 272620.3.peg.1467 or 272620.3.peg.1747 or 272620.9.peg.4313

8. acetylglutamate kinase, EC 2.7.2.8
   ATP + N-acetyl-L-glutamate(2-) -> ADP + N-acetyl-L-gamma-glutamyl phosphate(3-)  (cytosol)
   Genes: 272620.9.peg.4315

9. Adenosylmethionine decarboxylase
   H+ + S-Adenosyl-L-methionine <-> CO2 + S-Adenosylmethioninamine  (cytosol)
   Genes: 272620.3.peg.128

10. allophanate hydrolase, EC 3.5.1.54
   H2O + 3 H+ + Allophanate -> 2 CO2 + 2 Ammonium  (cytosol)
   Genes: 272620.3.peg.735 and 272620.3.peg.736

11. arginine decarboxylase, EC 4.1.1.19
   H+ + L-argininium(1+) -> CO2 + agmatinium(2+)  (cytosol)
   Genes: 272620.3.peg.3381

12. agmatinase, EC 3.5.3.11
   H2O + agmatinium(2+) -> Putrescine + Urea  (cytosol)
   Genes: 272620.3.peg.3380

13. Putrescine Transaminase, EC 2.6.1.29, 2.6.1.82
   2-Oxoglutarate + Putrescine -> L-glutamate(1-) + 4-Aminobutanal  (cytosol)
   Genes: 272620.3.peg.3544

14. urease, EC 3.5.1.5
   H2O + 2 H+ + Urea -> CO2 + 2 Ammonium  (cytosol)
   Genes: 272620.3.peg.3471 and 272620.3.peg.3472 and 272620.3.peg.3473 and 272620.3.peg.3474 and 272620.3.peg.3475 and 272620.3.peg.3476 and 272620.3.peg.3477

15. Arginine succinyltransferase, EC 2.3.1.109
   Succinyl-CoA + L-argininium(1+) -> H+ + CoA + N2-Succinyl-L-arginine  (cytosol)
   Genes: 272620.3.peg.1241 or 272620.3.peg.1497

16. Succinylarginine dihydrolase, EC 3.5.3.23
   2 H2O + 2 H+ + N2-Succinyl-L-arginine -> CO2 + 2 Ammonium + N2-Succinyl-L-ornithine  (cytosol)
   Genes: 272620.3.peg.1243 or 272620.3.peg.1500

17. Succinylornithine transaminase, EC 2.6.1.81
   2-Oxoglutarate + N2-Succinyl-L-ornithine -> L-glutamate(1-) + N2-Succinyl-L-glutamate 5-semialdehyde  (cytosol)
   Genes: 272620.3.peg.1240 or 272620.3.peg.1496

18. Succinylglutamic semialdehyde dehydrogenase, EC 1.2.1.71
   H2O + NAD+ + N2-Succinyl-L-glutamate 5-semialdehyde -> 2 H+ + NADH + N2-Succinyl-L-glutamate  (cytosol)
   Genes: 272620.3.peg.1242 or (272620.3.peg.1498 and 272620.3.peg.1499)

19. Succinylglutamate desuccinylase, EC 3.5.1.96
   H2O + N2-Succinyl-L-glutamate -> L-glutamate(1-) + Succinate  (cytosol)
   Genes: 272620.3.peg.1244 or 272620.3.peg.1501

20. L-erythro-4-Hydroxyglutamate:2-oxoglutarate aminotransferase, EC 2.6.1.23
   2-Oxoglutarate + erythro-4-hydroxy-L-glutamate(1-) -> L-glutamate(1-) + 4-hydroxy-2-oxoglutarate(2-)  (cytosol)
   Genes: 272620.3.peg.1940 or 272620.3.peg.2689 or 272620.3.peg.3007 or 272620.3.peg.425 or 272620.3.peg.442 or 272620.3.peg.4771 or (272620.3.peg.588 and 272620.3.peg.589) or 272620.3.peg.972

21. 2-dehydro-3-deoxy-phosphogluconate aldolase, EC 4.1.3.16, 4.1.3.42
   4-hydroxy-2-oxoglutarate(2-) <-> pyruvate + glyoxylate  (cytosol)
   Genes: 272620.3.peg.2380 or (272620.3.peg.2380 and 272620.3.peg.4655)

22. gamma-glutamyl-gamma aminobutyric acid dehydrogenase, EC 1.2.1.-
   H2O + NADP+ + gamma-glutamyl-gamma-butyraldehyde <-> 2 H+ + NADPH + gamma-glutamyl-gamma aminobutyric acid  (cytosol)
   Genes: 272620.3.peg.1029 or 272620.3.peg.1035

23. Gamma-glutamyl-gamma aminobutyric acid dehydrogenase, NAD
   H2O + NAD+ + gamma-glutamyl-gamma-butyraldehyde <-> 2 H+ + NADH + gamma-glutamyl-gamma aminobutyric acid  (cytosol)
   Genes: 272620.3.peg.1029 or 272620.3.peg.1035

24. methylthioadenosine nucleosidase, EC 3.2.2.16, 3.2.2.9
   H2O + 5-Methylthioadenosine -> Adenine + 5-Methylthio-D-ribose  (cytosol)
   Genes: 272620.3.peg.178

25. 5-methylthioribose kinase, EC 2.7.1.100
   ATP + 5-Methylthio-D-ribose -> H+ + ADP + 5-Methylthio-5-deoxy-D-ribose 1-phosphate  (cytosol)
   Genes: 272620.3.peg.645

26. 5-methylthioribose-1-phosphate isomerase, EC 5.3.1.23
   5-Methylthio-5-deoxy-D-ribose 1-phosphate <-> 5-Methylthio-5-deoxy-D-ribulose 1-phosphate  (cytosol)
   Genes: 272620.3.peg.646

27. 5-Methylthio-5-deoxy-D-ribulose 1-phosphate dehydratase, EC 4.2.1.109
   5-Methylthio-5-deoxy-D-ribulose 1-phosphate -> H2O + 2,3-diketo-5-methylthio-1-phosphopentane  (cytosol)
   Genes: 272620.3.peg.654

28. L-ProlineNADP+ 5-oxidoreductase
   NADP+ + L-proline <-> 2 H+ + NADPH + 1-Pyrroline-5-carboxylate  (cytosol)
   Genes: 272620.9.peg.332

29. L-ProlineNAD+ 5-oxidoreductase, EC 1.5.1.2, 1.5.99.8
   NAD+ + L-proline -> 2 H+ + NADH + 1-Pyrroline-5-carboxylate  (cytosol)
   Genes: 272620.3.peg.331

30. Proline dehydrogenase, EC 1.5.-.-, 1.5.99.8
   FAD + L-proline -> H+ + FADH2 + 1-Pyrroline-5-carboxylate  (cytosol)
   Genes: 272620.3.peg.1059

31. Proline dehydrogenase (trans-4-Hydroxy-L-proline)
   FAD + trans-4-hydroxy-L-proline <-> H+ + FADH2 + L-1-Pyrroline-3-hydroxy-5-carboxylate  (cytosol)
   Genes: 272620.3.peg.1059

32. Spermidine acetyltransferase, EC 2.3.1.57
   Acetyl-CoA + Spermidine -> H+ + CoA + N(1)-acetylspermidinium(2+)  (cytosol)
   Genes: 272620.3.peg.1594

33. Spermidine acetyltransferase (N8), EC 2.3.1.57, 2.6.1.29
   Acetyl-CoA + Spermidine -> H+ + CoA + N(8)-acetylspermidinium(2+)  (cytosol)
   Genes: 272620.3.peg.1594

Genes: 272620.9.peg.4315, 272620.3.peg.4674, 272620.3.peg.1660, 272620.3.peg.1240, 272620.9.peg.1513, 272620.3.peg.254, 272620.3.peg.3787, 272620.9.peg.3887, 272620.3.peg.128, 272620.3.peg.3380, 272620.3.peg.735, 272620.3.peg.736, 272620.3.peg.3381, 272620.3.peg.1241, 272620.3.peg.1497, 272620.3.peg.2380, 272620.3.peg.4655, 272620.3.peg.1940, 272620.3.peg.2689, 272620.3.peg.3007, 272620.3.peg.425, 272620.3.peg.442, 272620.3.peg.4771, 272620.3.peg.588, 272620.3.peg.589, 272620.3.peg.972, 272620.3.peg.280, 272620.3.peg.1029, 272620.3.peg.1035, 272620.3.peg.281, 272620.3.peg.654, 272620.3.peg.178, 272620.3.peg.646, 272620.3.peg.645, 272620.3.peg.1467, 272620.3.peg.1747, 272620.9.peg.4313, 272620.9.peg.332, 272620.3.peg.331, 272620.3.peg.1059, 272620.3.peg.3544, 272620.3.peg.1243, 272620.3.peg.1500, 272620.3.peg.1244, 272620.3.peg.1501, 272620.3.peg.1242, 272620.3.peg.1498, 272620.3.peg.1499, 272620.3.peg.1496, 272620.3.peg.1594, 272620.3.peg.3471, 272620.3.peg.3472, 272620.3.peg.3473, 272620.3.peg.3474, 272620.3.peg.3475, 272620.3.peg.3476, 272620.3.peg.3477